A KEGG organism pathway
Organism: Corynebacterium glutamicum R (Prokaryotes > Bacteria > Actinomycetota > Corynebacterium)
The steps and any description are KEGG's general ones. This genome's genes are matched to them by orthology.

Genes
- cgR_1282: hypothetical protein [K02851; EC 2.7.8.33, 2.7.8.35]
- cgR_2466: hypothetical protein [K00640; EC 2.3.1.30]

Name of this pathway: Exopolysaccharide biosynthesis - Corynebacterium glutamicum R
KEGG pathway cgt00543
Class: Metabolism > Glycan biosynthesis and metabolism

Extracellular polysaccharides or exopolysaccharides (EPS) are diverse macromolecules synthesized by microorganisms and secreted into the surrounding environment. Major parts of biofilms for bacterial communities are formed by exopolysaccharides, such as colonic acid, alginate, Psl polysaccharide, poly-N-acetyl-glucosamine and vibrio polysaccharide. Other examples of EPSs include amylovoran and stewartan in plant-pathogenic bacteria, as well as industrially used xanthan.
